Cardiolipin Biosynthesis CL(18:1(11Z)/18:2(9Z,12Z)/18:1(11Z)/22:6(4Z,7Z,10Z,13Z,16Z,19Z)) (SMP0070572, PW071588)

Organism: Mus musculus
Category: Metabolite Pathway / Metabolic
Propagated by homology from SMP0028676

Description
Cardiolipin (CL) is an important component of the inner mitochondrial membrane where it constitutes about 20% of the total lipid composition. It is essential for the optimal function of numerous enzymes that are involved in mitochondrial energy metabolism (Wikipedia). Cardiolipin biosynthesis occurs mainly in the mitochondria, but there also exists an alternative synthesis route for CDP-diacylglycerol that takes place in the endoplasmic reticulum. This second route may supplement this pathway. All membrane-localized enzymes are coloured dark green in the image. First, dihydroxyacetone phosphate (or glycerone phosphate) from glycolysis is used by the cytosolic enzyme glycerol-3-phosphate dehydrogenase [NAD(+)] to synthesize sn-glycerol 3-phosphate. Second, the mitochondrial outer membrane enzyme glycerol-3-phosphate acyltransferase esterifies an acyl-group to the sn-1 position of sn-glycerol 3-phosphate to form 1-acyl-sn-glycerol 3-phosphate (lysophosphatidic acid or LPA). Third, the enzyme 1-acyl-sn-glycerol-3-phosphate acyltransferase converts LPA into phosphatidic acid (PA or 1,2-diacyl-sn-glycerol 3-phosphate) by esterifying an acyl-group to the sn-2 position of the glycerol backbone. PA is then transferred to the inner mitochondrial membrane to continue cardiolipin synthesis. Fourth, magnesium-dependent phosphatidate cytidylyltransferase catalyzes the conversion of PA into CDP-diacylglycerol. Fifth, CDP-diacylglycerol--glycerol-3-phosphate 3-phosphatidyltransferase synthesizes phosphatidylglycerophosphate (PGP). Sixth, phosphatidylglycerophosphatase and protein-tyrosine phosphatase dephosphorylates PGP to form phosphatidylglycerol (PG). Last, cardiolipin synthase catalyzes the synthesis of cardiolipin by transferring a phosphatidyl group from a second CDP-diacylglycerol to PG. It requires a divalent metal cation cofactor.

Steps
1. NADH + Dihydroxyacetone phosphate + Hydrogen Ion => NAD + Glycerol 3-phosphate; catalyst: Glycerol-3-phosphate dehydrogenase [NAD(+)], cytoplasmic (Gpd1)
2. Glycerol 3-phosphate + cis-Vaccenoyl-CoA => Coenzyme A + LPA(18:1(11Z)/0:0); catalyst: Glycerol-3-phosphate acyltransferase 1, mitochondrial (Gpam)
3. Linoleoyl-CoA + LPA(18:1(11Z)/0:0) => Coenzyme A + PA(18:1(11Z)/18:2(9Z,12Z)); catalyst: 1-acyl-sn-glycerol-3-phosphate acyltransferase epsilon (Agpat5)
4. Transport: PA(18:1(11Z)/18:2(9Z,12Z)) [Mitochondrial Outer Membrane] => PA(18:1(11Z)/18:2(9Z,12Z)) [Mitochondrial Inner Membrane]
5. PA(18:1(11Z)/18:2(9Z,12Z)) + Cytidine triphosphate => CDP-DG(18:1(11Z)/18:2(9Z,12Z)) + Pyrophosphate; catalyst: Phosphatidate cytidylyltransferase 2 (Cds2); EC 2.7.7.41
6. CDP-DG(18:1(11Z)/18:2(9Z,12Z)) + Glycerol 3-phosphate => Cytidine monophosphate + PGP(18:1(11Z)/18:2(9Z,12Z)); catalyst: CDP-diacylglycerol--glycerol-3-phosphate 3-phosphatidyltransferase, mitochondrial (Pgs1); EC 2.7.8.5
7. PGP(18:1(11Z)/18:2(9Z,12Z)) + Water => PG(18:1(11Z)/18:2(9Z,12Z)) + Phosphate; catalyst: Phosphatidylglycerophosphatase and protein-tyrosine phosphatase 1 (Ptpmt1)
8. CDP-DG(18:1(11Z)/22:6(4Z,7Z,10Z,13Z,16Z,19Z)) + PG(18:1(11Z)/18:2(9Z,12Z)) => Cytidine monophosphate + CL(18:1(11Z)/18:2(9Z,12Z)/18:1(11Z)/22:6(4Z,7Z,10Z,13Z,16Z,19Z)); catalyst: Cardiolipin synthase (CMP-forming) (Crls1)

Linked pathways
Glycolysis via Dihydroxyacetone phosphate

Proteins
Glycerol-3-phosphate acyltransferase 1, mitochondrial (Gpam, Q61586); Phosphatidylglycerophosphatase and protein-tyrosine phosphatase 1 (Ptpmt1, Q66GT5); CDP-diacylglycerol--glycerol-3-phosphate 3-phosphatidyltransferase, mitochondrial (Pgs1, Q8BHF7); Phosphatidate cytidylyltransferase 2 (Cds2, Q99L43); 1-acyl-sn-glycerol-3-phosphate acyltransferase epsilon (Agpat5, Q9D1E8); Cardiolipin synthase (CMP-forming) (Crls1, Q80ZM8); Glycerol-3-phosphate dehydrogenase [NAD(+)], cytoplasmic (Gpd1, P13707)

Metabolites
CDP-DG(18:1(11Z)/18:2(9Z,12Z)); CDP-DG(18:1(11Z)/22:6(4Z,7Z,10Z,13Z,16Z,19Z)); CL(18:1(11Z)/18:2(9Z,12Z)/18:1(11Z)/22:6(4Z,7Z,10Z,13Z,16Z,19Z)); Coenzyme A; Cytidine monophosphate; Cytidine triphosphate; Dihydroxyacetone phosphate; Glycerol 3-phosphate; Hydrogen Ion; LPA(18:1(11Z)/0:0); Linoleoyl-CoA; NAD; NADH; PA(18:1(11Z)/18:2(9Z,12Z)); PG(18:1(11Z)/18:2(9Z,12Z)); PGP(18:1(11Z)/18:2(9Z,12Z)); Phosphate; Pyrophosphate; Water; cis-Vaccenoyl-CoA

References
PMID 22409430